Steroid metabolism in Salmonella enterica subsp enterica serovar Enteritidis str SARB17
Subsystem of AGORA2 Salmonella enterica subsp enterica serovar Enteritidis str SARB17, a genome-scale metabolic model of Salmonella enterica subsp enterica serovar Enteritidis str SARB17, version 2.01. It holds 4 reactions and 6 genes.

1. 3alpha,7alpha,24-trihydroxy-5beta-cholestanoyl-CoA oxidoreductase (NAD)
   25(S)-trihydroxycoprostanoyl-CoA + NAD+ ⇌ 3a,7a-Dihydroxy-5b-24-oxocholestanoyl-CoA + H+ + NADH  (cytosol)
   Genes: SEEERB17_RS27795 or SEEERB17_RS29095

2. cholesterol ester acylhydrolase
   H2O + cholesterol ester ⇌ R total 2 position + cholesterol + H+  (cytosol)
   Genes: WP_000210994.1

3. 11-Deoxycorticosterone ketol-isomerase
   11-deoxycorticosterone ⇌ 20-Hydroxy-3-oxopregn-4-en-21-al  (cytosol)
   Genes: WP_001726916.1 or SEEERB17_RS26570

4. Steryl-Sulfatase, EC 3.1.6.2
   3beta-hydroxyandrost-5-en-17-one 3-sulfate(1-) + H2O → 3beta-hydroxyandrost-5-en-17-one + H+ + sulfate  (cytosol)
   Genes: SEEERB17_RS26150

Genes: SEEERB17_RS27795, SEEERB17_RS29095, WP_000210994.1, WP_001726916.1, SEEERB17_RS26570, SEEERB17_RS26150